A KEGG organism pathway
Organism: Granulibacter bethesdensis NIH3.1 (Prokaryotes > Bacteria > Alphaproteobacteria > Granulibacter) (part 3 of 7)
Genes are placed on KEGG's reference pathway by orthology. The organism may not use every step.

## Reaction sequence 33
1. D-Glucose 1-phosphate <=> dTDP-glucose. dTTP + D-Glucose 1-phosphate <=> Diphosphate + dTDP-glucose (R02328, EC 2.7.7.24). Catalysed by glucose-1-phosphate thymidylyltransferase: GbCGDNIH3_0103.
2. dTDP-glucose <=> dTDP-4-oxo-6-deoxy-D-glucose. dTDP-glucose <=> dTDP-4-oxo-6-deoxy-D-glucose + H2O (R06513, EC 4.2.1.46). Catalysed by dTDP-glucose 4,6-dehydratase: GbCGDNIH3_0102.
3. dTDP-4-oxo-6-deoxy-D-glucose <=> dTDP-4-dehydro-beta-L-rhamnose (R06514, EC 5.1.3.13). Catalysed by dTDP-4-dehydrorhamnose 3,5-epimerase: GbCGDNIH3_0104.
4. dTDP-4-dehydro-beta-L-rhamnose <=> dTDP-L-rhamnose. dTDP-L-rhamnose + NADP+ <=> dTDP-4-dehydro-beta-L-rhamnose + NADPH + H+ (R02777, EC 1.1.1.133). Catalysed by dTDP-4-dehydrorhamnose reductase: GbCGDNIH3_0105.

## Reaction sequence 34
1. Octanoyl-[acp] <=> [Lipoyl-carrier protein E2]-N6-octanoyl-L-lysine. Octanoyl-[acp] + Lipoyl-carrier protein E2 <=> [Lipoyl-carrier protein E2]-N6-octanoyl-L-lysine + Acyl-carrier protein (R12427, EC 2.3.1.181). Catalysed by lipoyl(octanoyl) transferase: GbCGDNIH3_0587.
2. [Lipoyl-carrier protein E2]-N6-octanoyl-L-lysine <=> Enzyme N6-(dihydrolipoyl)lysine. [Lipoyl-carrier protein E2]-N6-octanoyl-L-lysine + [Fe-S] cluster scaffold protein carrying a [4Fe-4S]2+ cluster + 2 S-Adenosyl-L-methionine + 2 Reduced [2Fe-2S] ferredoxin + 8 H+ <=> Enzyme N6-(dihydrolipoyl)lysine + [Fe-S] cluster scaffold protein + 2 Hydrogen sulfide + 4 Fe2+ + 2 L-Methionine + 2 5'-Deoxyadenosine + 2 Oxidized [2Fe-2S] ferredoxin (R12423, EC 2.8.1.8). Catalysed by lipoyl synthase: GbCGDNIH3_1188.
3. From the substrate of step 1: Octanoyl-[acp] <=> [Glycine cleavage system H]-N6-octanoyl-L-lysine. Octanoyl-[acp] + Glycine cleavage system H <=> [Glycine cleavage system H]-N6-octanoyl-L-lysine + Acyl-carrier protein (R12428, EC 2.3.1.181). Catalysed by lipoyl(octanoyl) transferase: GbCGDNIH3_0587.
4. [Glycine cleavage system H]-N6-octanoyl-L-lysine <=> Dihydrolipoylprotein. [Glycine cleavage system H]-N6-octanoyl-L-lysine + [Fe-S] cluster scaffold protein carrying a [4Fe-4S]2+ cluster + 2 S-Adenosyl-L-methionine + 2 Reduced [2Fe-2S] ferredoxin + 8 H+ <=> Dihydrolipoylprotein + [Fe-S] cluster scaffold protein + 2 Hydrogen sulfide + 4 Fe2+ + 2 L-Methionine + 2 5'-Deoxyadenosine + 2 Oxidized [2Fe-2S] ferredoxin (R12424, EC 2.8.1.8). Catalysed by lipoyl synthase: GbCGDNIH3_1188.

## Reaction sequence 35
1. 5-(2-Hydroxyethyl)-4-methylthiazole <=> 4-Methyl-5-(2-phosphooxyethyl)thiazole. ATP + 5-(2-Hydroxyethyl)-4-methylthiazole <=> ADP + 4-Methyl-5-(2-phosphooxyethyl)thiazole (R04448, EC 2.7.1.50). Catalysed by hydroxyethylthiazole kinase: GbCGDNIH3_0300.
2. New starting compound: 4-Amino-5-hydroxymethyl-2-methylpyrimidine <=> 4-Amino-2-methyl-5-(phosphooxymethyl)pyrimidine. ATP + 4-Amino-5-hydroxymethyl-2-methylpyrimidine <=> ADP + 4-Amino-2-methyl-5-(phosphooxymethyl)pyrimidine (R03471, EC 2.7.1.49). Catalysed by hydroxymethylpyrimidine/phosphomethylpyrimidine kinase: GbCGDNIH3_1113.
3. 4-Amino-2-methyl-5-(phosphooxymethyl)pyrimidine <=> 4-Amino-5-hydroxymethyl-2-methylpyrimidine diphosphate. ATP + 4-Amino-2-methyl-5-(phosphooxymethyl)pyrimidine <=> ADP + 4-Amino-5-hydroxymethyl-2-methylpyrimidine diphosphate (R04509, EC 2.7.4.7). Catalysed by hydroxymethylpyrimidine/phosphomethylpyrimidine kinase: GbCGDNIH3_1113.
4. 4-Amino-5-hydroxymethyl-2-methylpyrimidine diphosphate + 4-Methyl-5-(2-phosphooxyethyl)thiazole <=> Thiamin monophosphate. 4-Amino-5-hydroxymethyl-2-methylpyrimidine diphosphate + 4-Methyl-5-(2-phosphooxyethyl)thiazole <=> Diphosphate + Thiamin monophosphate (R03223, EC 2.5.1.3). Catalysed by thiamine-phosphate pyrophosphorylase: GbCGDNIH3_1089, GbCGDNIH3_2344.

## Reaction sequence 36
1. L-Glutamate <=> L-Glutamyl 5-phosphate. ATP + L-Glutamate <=> ADP + L-Glutamyl 5-phosphate (R00239, EC 2.7.2.11). Catalysed by glutamate 5-kinase: GbCGDNIH3_1706.
2. L-Glutamyl 5-phosphate <=> L-Glutamate 5-semialdehyde. L-Glutamate 5-semialdehyde + Orthophosphate + NADP+ <=> L-Glutamyl 5-phosphate + NADPH + H+ (R03313, EC 1.2.1.41). Catalysed by glutamate-5-semialdehyde dehydrogenase: GbCGDNIH3_1708.
3. L-Glutamate 5-semialdehyde <=> (S)-1-Pyrroline-5-carboxylate. L-Glutamate 5-semialdehyde <=> (S)-1-Pyrroline-5-carboxylate + H2O (R03314). Non-enzymatic.
4. (S)-1-Pyrroline-5-carboxylate <=> L-Proline. L-Proline + NADP+ <=> (S)-1-Pyrroline-5-carboxylate + NADPH + H+ (R01251, EC 1.5.1.2). Catalysed by pyrroline-5-carboxylate reductase: GbCGDNIH3_2307.

## Reaction sequence 37
1. Choline <=> Betaine aldehyde. Choline + Acceptor <=> Betaine aldehyde + Reduced acceptor (R01025, EC 1.1.99.1). Catalysed by choline dehydrogenase: GbCGDNIH3_1607.
2. Betaine aldehyde <=> Betaine. Betaine aldehyde + NAD+ + H2O <=> Betaine + NADH + 2 H+ (R02565, EC 1.2.1.8). Catalysed by betaine-aldehyde dehydrogenase: GbCGDNIH3_1608. Alternatively: Betaine aldehyde + NADP+ + H2O <=> Betaine + NADPH + 2 H+ (R02566, EC 1.2.1.8). Catalysed by betaine-aldehyde dehydrogenase: GbCGDNIH3_1608.

## Reaction sequence 38
1. Nitrate <=> Nitrite. Nitrite + Acceptor + H2O <=> Nitrate + Reduced acceptor (R00798, EC 1.7.99.-). Catalysed by assimilatory nitrate reductase catalytic subunit: GbCGDNIH3_1725.
2. Nitrite <=> Ammonia. Ammonia + 3 NAD+ + 2 H2O <=> Nitrite + 3 NADH + 3 H+ (R00787, EC 1.7.1.4). Catalysed by nitrite reductase [NAD(P)H] small subunit: GbCGDNIH3_1726; nitrite reductase [NAD(P)H] large subunit: GbCGDNIH3_1727. Alternatively: Ammonia + 3 NADP+ + 2 H2O <=> Nitrite + 3 NADPH + 3 H+ (R00789, EC 1.7.1.4). Catalysed by nitrite reductase [NAD(P)H] small subunit: GbCGDNIH3_1726; nitrite reductase [NAD(P)H] large subunit: GbCGDNIH3_1727.

## Reaction sequence 39
1. Phosphatidylethanolamine <=> Phosphatidyl-N-methylethanolamine. S-Adenosyl-L-methionine + Phosphatidylethanolamine <=> S-Adenosyl-L-homocysteine + Phosphatidyl-N-methylethanolamine (R02056, EC 2.1.1.17). Catalysed by phosphatidylethanolamine/phosphatidyl-N-methylethanolamine N-methyltransferase: GbCGDNIH3_0800, GbCGDNIH3_2260.
2. Phosphatidyl-N-methylethanolamine <=> Phosphatidyl-N-dimethylethanolamine. S-Adenosyl-L-methionine + Phosphatidyl-N-methylethanolamine <=> S-Adenosyl-L-homocysteine + Phosphatidyl-N-dimethylethanolamine (R03424, EC 2.1.1.71). Catalysed by phosphatidylethanolamine/phosphatidyl-N-methylethanolamine N-methyltransferase: GbCGDNIH3_0800, GbCGDNIH3_2260.
3. Phosphatidyl-N-dimethylethanolamine <=> Phosphatidylcholine. S-Adenosyl-L-methionine + Phosphatidyl-N-dimethylethanolamine <=> S-Adenosyl-L-homocysteine + Phosphatidylcholine (R01320, EC 2.1.1.71). Catalysed by phosphatidylethanolamine/phosphatidyl-N-methylethanolamine N-methyltransferase: GbCGDNIH3_0800, GbCGDNIH3_2260.

## Reaction sequence 40
1. Phosphatidate <=> CDP-diacylglycerol. CTP + Phosphatidate <=> Diphosphate + CDP-diacylglycerol (R01799, EC 2.7.7.41). Catalysed by phosphatidate cytidylyltransferase: GbCGDNIH3_0937.
2. CDP-diacylglycerol <=> Phosphatidylserine. CDP-diacylglycerol + L-Serine <=> CMP + Phosphatidylserine (R01800, EC 2.7.8.8). Catalysed by CDP-diacylglycerol---serine O-phosphatidyltransferase: GbCGDNIH3_0342.
3. Phosphatidylserine <=> Phosphatidylethanolamine. Phosphatidylserine <=> Phosphatidylethanolamine + CO2 (R02055, EC 4.1.1.65). Catalysed by phosphatidylserine decarboxylase: GbCGDNIH3_0341.

## Reaction sequence 41
1. D-Fructose 6-phosphate <=> D-Mannose 6-phosphate. D-Mannose 6-phosphate <=> D-Fructose 6-phosphate (R00772, EC 5.3.1.8). Catalysed by mannose-1-phosphate guanylyltransferase / mannose-6-phosphate isomerase: GbCGDNIH3_0356.
2. D-Mannose 6-phosphate <=> D-Mannose 1-phosphate (R01818, EC 5.4.2.8). Catalysed by phosphomannomutase: GbCGDNIH3_0590.
3. D-Mannose 1-phosphate <=> GDP-mannose. GTP + D-Mannose 1-phosphate <=> Diphosphate + GDP-mannose (R00885, EC 2.7.7.13). Catalysed by mannose-1-phosphate guanylyltransferase / mannose-6-phosphate isomerase: GbCGDNIH3_0356.

## Reaction sequence 42
1. GDP-mannose <=> GDP-4-dehydro-6-deoxy-D-mannose. GDP-mannose <=> GDP-4-dehydro-6-deoxy-D-mannose + H2O (R00888, EC 4.2.1.47). Catalysed by GDPmannose 4,6-dehydratase: GbCGDNIH3_2354.
2. GDP-4-dehydro-6-deoxy-D-mannose <=> GDP-6-deoxy-D-mannose. GDP-6-deoxy-D-mannose + NAD+ <=> GDP-4-dehydro-6-deoxy-D-mannose + NADH + H+ (R03397, EC 1.1.1.281). Catalysed by GDP-4-dehydro-6-deoxy-D-mannose reductase: GbCGDNIH3_1716. Alternatively: GDP-6-deoxy-D-mannose + NADP+ <=> GDP-4-dehydro-6-deoxy-D-mannose + NADPH + H+ (R03399, EC 1.1.1.281). Catalysed by GDP-4-dehydro-6-deoxy-D-mannose reductase: GbCGDNIH3_1716.

## Reaction sequence 43
1. L-Serine <=> O-Acetyl-L-serine. L-Serine + Acetyl-CoA <=> O-Acetyl-L-serine + CoA (R00586, EC 2.3.1.30). Catalysed by serine O-acetyltransferase: GbCGDNIH3_2272.
2. O-Acetyl-L-serine + Hydrogen sulfide <=> L-Cysteine. O-Acetyl-L-serine + Hydrogen sulfide <=> L-Cysteine + Acetate (R00897, EC 2.5.1.47). Catalysed by cysteine synthase: GbCGDNIH3_0906, GbCGDNIH3_1397.

## Reaction sequence 44
1. L-Glutamate <=> gamma-L-Glutamyl-L-cysteine. ATP + L-Glutamate + L-Cysteine <=> ADP + Orthophosphate + gamma-L-Glutamyl-L-cysteine (R00894, EC 6.3.2.2). Catalysed by glutamate---cysteine ligase: GbCGDNIH3_2187.
2. gamma-L-Glutamyl-L-cysteine <=> Glutathione. ATP + gamma-L-Glutamyl-L-cysteine + Glycine <=> ADP + Orthophosphate + Glutathione (R00497, EC 6.3.2.3). Catalysed by glutathione synthase: GbCGDNIH3_0112.

## Reaction sequence 45
1. L-Proline <=> (S)-1-Pyrroline-5-carboxylate. L-Proline + Quinone <=> (S)-1-Pyrroline-5-carboxylate + Hydroquinone (R01253, EC 1.5.5.2). Catalysed by RHH-type transcriptional regulator, proline utilization regulon repressor / proline dehydrogenase / delta 1-pyrroline-5-carboxylate dehydrogenase: GbCGDNIH3_0110.
2. (S)-1-Pyrroline-5-carboxylate <=> L-Glutamate 5-semialdehyde. L-Glutamate 5-semialdehyde <=> (S)-1-Pyrroline-5-carboxylate + H2O (R03314). Non-enzymatic.
3. L-Glutamate 5-semialdehyde <=> L-Glutamate. L-Glutamate 5-semialdehyde + NADP+ + H2O <=> L-Glutamate + NADPH + H+ (R13148, EC 1.2.1.88). Catalysed by RHH-type transcriptional regulator, proline utilization regulon repressor / proline dehydrogenase / delta 1-pyrroline-5-carboxylate dehydrogenase: GbCGDNIH3_0110.

## Reaction sequence 46
1. UDP-glucose <=> UDP-glucuronate. UDP-glucose + H2O + 2 NAD+ <=> UDP-glucuronate + 2 NADH + 2 H+ (R00286, EC 1.1.1.22). Catalysed by UDPglucose 6-dehydrogenase: GbCGDNIH3_2221.
2. UDP-glucuronate <=> UDP-D-galacturonate (R01385, EC 5.1.3.6). Catalysed by UDP-glucuronate 4-epimerase: GbCGDNIH3_0736.

## Reaction sequence 47 (genes listed for only part of it)
1. CO2 + D-Ribulose 1,5-bisphosphate <=> 3-Phospho-D-glycerate. Reaction R00024. No gene is listed for this step.
2. 3-Phospho-D-glycerate <=> 3-Phospho-D-glyceroyl phosphate. Reaction R01512 (GbCGDNIH3_0312), as in step 3 of reaction sequence 15.
3. 3-Phospho-D-glyceroyl phosphate <=> D-Glyceraldehyde 3-phosphate. Reaction R01061 (GbCGDNIH3_0311), as in step 2 of reaction sequence 15.
4. D-Glyceraldehyde 3-phosphate <=> Glycerone phosphate. Reaction R01015 (GbCGDNIH3_0826), as in step 1 of reaction sequence 15.
5. D-Glyceraldehyde 3-phosphate + Glycerone phosphate <=> D-Fructose 1,6-bisphosphate. D-Fructose 1,6-bisphosphate <=> Glycerone phosphate + D-Glyceraldehyde 3-phosphate (R01068, EC 4.1.2.13). Catalysed by fructose-bisphosphate aldolase, class I: GbCGDNIH3_1090.
6. D-Fructose 1,6-bisphosphate <=> D-Fructose 6-phosphate. D-Fructose 1,6-bisphosphate + H2O <=> D-Fructose 6-phosphate + Orthophosphate (R00762, EC 3.1.3.11). Catalysed by fructose-1,6-bisphosphatase II / sedoheptulose-1,7-bisphosphatase: GbCGDNIH3_1399.
7. D-Fructose 6-phosphate + D-Glyceraldehyde 3-phosphate <=> D-Erythrose 4-phosphate + D-Xylulose 5-phosphate. Reaction R01067 (GbCGDNIH3_0856), as in step 8 of reaction sequence 3.
8. D-Erythrose 4-phosphate + Glycerone phosphate <=> Sedoheptulose 1,7-bisphosphate. Sedoheptulose 1,7-bisphosphate <=> Glycerone phosphate + D-Erythrose 4-phosphate (R01829, EC 4.1.2.13). Catalysed by fructose-bisphosphate aldolase, class I: GbCGDNIH3_1090.
9. From the product of step 7: D-Erythrose 4-phosphate + D-Fructose 6-phosphate <=> Sedoheptulose 7-phosphate + D-Glyceraldehyde 3-phosphate. Reaction R08575 (GbCGDNIH3_0855), as in step 7 of reaction sequence 3.
10. From the product of step 8: Sedoheptulose 1,7-bisphosphate <=> Sedoheptulose 7-phosphate. Sedoheptulose 1,7-bisphosphate + H2O <=> Sedoheptulose 7-phosphate + Orthophosphate (R01845, EC 3.1.3.11, 3.1.3.37). Catalysed by fructose-1,6-bisphosphatase II / sedoheptulose-1,7-bisphosphatase: GbCGDNIH3_1399.
11. Sedoheptulose 7-phosphate + D-Glyceraldehyde 3-phosphate <=> D-Ribose 5-phosphate + D-Xylulose 5-phosphate. Reaction R01641 (GbCGDNIH3_0856), as in step 6 of reaction sequence 3.
12. D-Ribose 5-phosphate <=> D-Ribulose 5-phosphate. Reaction R01056 (GbCGDNIH3_0858), as in step 5 of reaction sequence 3.
13. From the product of step 11: D-Xylulose 5-phosphate <=> D-Ribulose 5-phosphate. Reaction R01529 (GbCGDNIH3_2141), as in step 4 of reaction sequence 3.
14. D-Ribulose 5-phosphate <=> D-Ribulose 1,5-bisphosphate. ATP + D-Ribulose 5-phosphate <=> ADP + D-Ribulose 1,5-bisphosphate (R01523, EC 2.7.1.19). Catalysed by phosphoribulokinase: GbCGDNIH3_2139.

## Reaction sequence 48 (genes listed for only part of it)
1. Uroporphyrinogen III <=> Precorrin 2. 2 S-Adenosyl-L-methionine + Uroporphyrinogen III <=> 2 S-Adenosyl-L-homocysteine + Precorrin 2 (R03194, EC 2.1.1.107). Catalysed by uroporphyrin-III C-methyltransferase / precorrin-2 dehydrogenase / sirohydrochlorin ferrochelatase: GbCGDNIH3_0735.
2. Precorrin 2 <=> Sirohydrochlorin. Precorrin 2 + NAD+ <=> Sirohydrochlorin + NADH + H+ (R03947, EC 1.3.1.76). Catalysed by uroporphyrin-III C-methyltransferase / precorrin-2 dehydrogenase / sirohydrochlorin ferrochelatase: GbCGDNIH3_0735.
3. Sirohydrochlorin <=> Cobalt-sirohydrochlorin. Reaction R05807. No gene is listed for this step.
4. Cobalt-sirohydrochlorin <=> Cobalt-factor III. Cobalt-sirohydrochlorin + S-Adenosyl-L-methionine <=> Cobalt-factor III + S-Adenosyl-L-homocysteine (R05808, EC 2.1.1.151). Catalysed by precorrin-2/cobalt-factor-2 C20-methyltransferase: GbCGDNIH3_0661.
5. Cobalt-factor III <=> Cobalt-precorrin 4. S-Adenosyl-L-methionine + Cobalt-factor III + Reduced acceptor <=> S-Adenosyl-L-homocysteine + Cobalt-precorrin 4 + Acceptor (R11580, EC 2.1.1.272). Catalysed by precorrin-3B C17-methyltransferase / cobalt-factor III methyltransferase: GbCGDNIH3_0662.
6. Cobalt-precorrin 4 <=> Cobalt-precorrin 5A. Cobalt-precorrin 4 + S-Adenosyl-L-methionine <=> Cobalt-precorrin 5A + S-Adenosyl-L-homocysteine (R05810, EC 2.1.1.271). Catalysed by precorrin-4/cobalt-precorrin-4 C11-methyltransferase: GbCGDNIH3_0665.
7. Cobalt-precorrin 5A <=> Cobalt-precorrin 5B. Cobalt-precorrin 5A + H2O <=> Cobalt-precorrin 5B + Acetaldehyde (R07772, EC 3.7.1.12). Catalysed by cobalt-precorrin 5A hydrolase: GbCGDNIH3_0664.
8. Cobalt-precorrin 5B <=> Cobalt-precorrin 6. Cobalt-precorrin 5B + S-Adenosyl-L-methionine <=> Cobalt-precorrin 6 + S-Adenosyl-L-homocysteine (R07773, EC 2.1.1.195). Catalysed by cobalt-precorrin-5B (C1)-methyltransferase: GbCGDNIH3_0666.
9. Cobalt-precorrin 6 <=> Cobalt-dihydro-precorrin 6. Reaction R05812. No gene is listed for this step.
10. Cobalt-dihydro-precorrin 6 <=> Cobalt-precorrin 7. Cobalt-dihydro-precorrin 6 + S-Adenosyl-L-methionine <=> Cobalt-precorrin 7 + S-Adenosyl-L-homocysteine + CO2 (R07774, EC 2.1.1.196). Catalysed by precorrin-6B C5,15-methyltransferase / cobalt-precorrin-6B C5,C15-methyltransferase: GbCGDNIH3_0663.
11. Cobalt-precorrin 7 <=> Cobalt-precorrin 8. Cobalt-precorrin 7 + S-Adenosyl-L-methionine <=> Cobalt-precorrin 8 + S-Adenosyl-L-homocysteine (R07775, EC 2.1.1.289). Catalysed by precorrin-6B C5,15-methyltransferase / cobalt-precorrin-6B C5,C15-methyltransferase: GbCGDNIH3_0663.
12. Cobalt-precorrin 8 <=> Cobyrinate (R05814, EC 5.4.99.60). Catalysed by precorrin-8X/cobalt-precorrin-8 methylmutase: GbCGDNIH3_0660.
13. Cobyrinate <=> Cob(II)yrinate a,c diamide. Cobyrinate + 2 L-Glutamine + 2 ATP + 2 H2O <=> Cob(II)yrinate a,c diamide + 2 L-Glutamate + 2 ADP + 2 Orthophosphate (R05815, EC 6.3.5.11). Catalysed by cobyrinic acid a,c-diamide synthase: GbCGDNIH3_0667.

## Reaction sequence 49 (genes listed for only part of it)
1. alpha-D-Glucose <=> alpha-D-Glucose 6-phosphate. ATP + alpha-D-Glucose <=> ADP + alpha-D-Glucose 6-phosphate (R01786, EC 2.7.1.2). Catalysed by glucokinase: GbCGDNIH3_0980. Alternatively: Polyphosphate + alpha-D-Glucose <=> Polyphosphate + alpha-D-Glucose 6-phosphate (R02189, EC 2.7.1.63). Catalysed by polyphosphate glucokinase: GbCGDNIH3_0537.
2. alpha-D-Glucose 6-phosphate <=> D-Fructose 6-phosphate. Reaction R13199 (GbCGDNIH3_0855), as in step 9 of reaction sequence 3.
3. D-Fructose 6-phosphate <=> D-Fructose 1,6-bisphosphate. Reaction R00756 or R05805. No gene is listed for this step.
4. D-Fructose 1,6-bisphosphate <=> Glycerone phosphate + D-Glyceraldehyde 3-phosphate. Reaction R01068 (GbCGDNIH3_1090), as in step 5 of reaction sequence 47.
5. Glycerone phosphate <=> D-Glyceraldehyde 3-phosphate. Reaction R01015 (GbCGDNIH3_0826), as in step 1 of reaction sequence 15.
6. D-Glyceraldehyde 3-phosphate <=> 3-Phospho-D-glyceroyl phosphate. Reaction R01061 (GbCGDNIH3_0311), as in step 2 of reaction sequence 15.
7. 3-Phospho-D-glyceroyl phosphate <=> 3-Phospho-D-glycerate. Reaction R01512 (GbCGDNIH3_0312), as in step 3 of reaction sequence 15.
8. 3-Phospho-D-glycerate <=> 2-Phospho-D-glycerate. Reaction R01518 (GbCGDNIH3_1712, GbCGDNIH3_2315), as in step 4 of reaction sequence 15.
9. 2-Phospho-D-glycerate <=> Phosphoenolpyruvate. Reaction R00658 (GbCGDNIH3_1181), as in step 5 of reaction sequence 8.
10. Phosphoenolpyruvate <=> Pyruvate. Reaction R00200 (GbCGDNIH3_0363), as in step 6 of reaction sequence 15.

## Reaction sequence 50 (genes listed for only part of it)
1. UDP-N-acetyl-alpha-D-glucosamine <=> UDP-3-O-(3-hydroxytetradecanoyl)-N-acetylglucosamine. (3R)-3-Hydroxytetradecanoyl-[acyl-carrier protein] + UDP-N-acetyl-alpha-D-glucosamine <=> Acyl-carrier protein + UDP-3-O-(3-hydroxytetradecanoyl)-N-acetylglucosamine (R04567, EC 2.3.1.129). Catalysed by UDP-N-acetylglucosamine acyltransferase: GbCGDNIH3_0944.
2. UDP-3-O-(3-hydroxytetradecanoyl)-N-acetylglucosamine <=> UDP-3-O-(3-hydroxytetradecanoyl)-D-glucosamine. UDP-3-O-(3-hydroxytetradecanoyl)-N-acetylglucosamine + H2O <=> UDP-3-O-(3-hydroxytetradecanoyl)-D-glucosamine + Acetate (R04587, EC 3.5.1.108). Catalysed by UDP-3-O-[3-hydroxymyristoyl] N-acetylglucosamine deacetylase: GbCGDNIH3_0422.
3. UDP-3-O-(3-hydroxytetradecanoyl)-D-glucosamine <=> UDP-2,3-bis(3-hydroxytetradecanoyl)glucosamine. UDP-3-O-(3-hydroxytetradecanoyl)-D-glucosamine + (3R)-3-Hydroxytetradecanoyl-[acyl-carrier protein] <=> UDP-2,3-bis(3-hydroxytetradecanoyl)glucosamine + Acyl-carrier protein (R04550, EC 2.3.1.191). Catalysed by UDP-3-O-[3-hydroxymyristoyl] glucosamine N-acyltransferase: GbCGDNIH3_0942.
4. UDP-2,3-bis(3-hydroxytetradecanoyl)glucosamine <=> Lipid X. UDP-2,3-bis(3-hydroxytetradecanoyl)glucosamine + H2O <=> UMP + Lipid X (R04549, EC 3.6.1.54). Catalysed by UDP-2,3-diacylglucosamine hydrolase: GbCGDNIH3_0945.
5. UDP-2,3-bis(3-hydroxytetradecanoyl)glucosamine + Lipid X <=> Lipid A disaccharide. UDP-2,3-bis(3-hydroxytetradecanoyl)glucosamine + Lipid X <=> UDP + Lipid A disaccharide (R04606, EC 2.4.1.182). Catalysed by lipid-A-disaccharide synthase: GbCGDNIH3_1441.
6. Lipid A disaccharide <=> 2,3,2'3'-Tetrakis(3-hydroxytetradecanoyl)-D-glucosaminyl-1,6-beta-D-glucosamine 1,4'-bisphosphate. ATP + Lipid A disaccharide <=> ADP + 2,3,2'3'-Tetrakis(3-hydroxytetradecanoyl)-D-glucosaminyl-1,6-beta-D-glucosamine 1,4'-bisphosphate (R04657, EC 2.7.1.130). Catalysed by tetraacyldisaccharide 4'-kinase: GbCGDNIH3_2244.
7. 2,3,2'3'-Tetrakis(3-hydroxytetradecanoyl)-D-glucosaminyl-1,6-beta-D-glucosamine 1,4'-bisphosphate <=> 3-Deoxy-D-manno-octulosonyl-lipid IV(A). 2,3,2'3'-Tetrakis(3-hydroxytetradecanoyl)-D-glucosaminyl-1,6-beta-D-glucosamine 1,4'-bisphosphate + CMP-3-deoxy-D-manno-octulosonate <=> 3-Deoxy-D-manno-octulosonyl-lipid IV(A) + CMP (R04658, EC 2.4.99.12). Catalysed by 3-deoxy-D-manno-octulosonic-acid transferase: GbCGDNIH3_2245.
8. 3-Deoxy-D-manno-octulosonyl-lipid IV(A) <=> KDO2-lipid IVA. 3-Deoxy-D-manno-octulosonyl-lipid IV(A) + CMP-3-deoxy-D-manno-octulosonate <=> KDO2-lipid IVA + CMP (R05074, EC 2.4.99.13). Catalysed by 3-deoxy-D-manno-octulosonic-acid transferase: GbCGDNIH3_2245.
9. KDO2-lipid IVA <=> Lauroyl-KDO2-lipid IV(A). Dodecanoyl-[acyl-carrier protein] + KDO2-lipid IVA <=> Lauroyl-KDO2-lipid IV(A) + Acyl-carrier protein (R05146, EC 2.3.1.241). Catalysed by Kdo2-lipid IVA lauroyltransferase/acyltransferase: GbCGDNIH3_2243.
10. Lauroyl-KDO2-lipid IV(A) <=> KDO2-lipid A. Reaction R05075. No gene is listed for this step.

## Reaction sequence 51 (genes listed for only part of it)
1. L-Aspartate <=> 4-Phospho-L-aspartate. Reaction R00480 (GbCGDNIH3_0600), as in step 1 of reaction sequence 7.
2. 4-Phospho-L-aspartate <=> L-Aspartate 4-semialdehyde. Reaction R02291 (GbCGDNIH3_2081), as in step 2 of reaction sequence 7.
3. L-Aspartate 4-semialdehyde <=> L-Homoserine. Reaction R01773 (GbCGDNIH3_1434), as in step 3 of reaction sequence 16. Alternatively: Reaction R01775 (GbCGDNIH3_1434), as in step 3 of reaction sequence 16.
4. L-Homoserine <=> O-Succinyl-L-homoserine. Succinyl-CoA + L-Homoserine <=> CoA + O-Succinyl-L-homoserine (R01777, EC 2.3.1.46). Catalysed by homoserine O-acetyltransferase/O-succinyltransferase: GbCGDNIH3_0142.
5. O-Succinyl-L-homoserine <=> L-Cystathionine. Reaction R03260. No gene is listed for this step.
6. From the product of step 3: L-Homoserine <=> O-Phospho-L-homoserine. Reaction R01771 (GbCGDNIH3_1876), as in step 4 of reaction sequence 16.
7. O-Phospho-L-homoserine <=> L-Cystathionine. Reaction R13363. No gene is listed for this step.
8. L-Cystathionine <=> L-Homocysteine. L-Cystathionine + H2O <=> L-Homocysteine + Ammonia + Pyruvate (R01286, EC 4.4.1.13). Catalysed by cysteine-S-conjugate beta-lyase: GbCGDNIH3_0970.
9. L-Homocysteine <=> L-Methionine. 5-Methyltetrahydrofolate + L-Homocysteine <=> Tetrahydrofolate + L-Methionine (R00946, EC 2.1.1.13). Catalysed by 5-methyltetrahydrofolate--homocysteine methyltransferase: GbCGDNIH3_0151. Alternatively: 5-Methyltetrahydropteroyltri-L-glutamate + L-Homocysteine <=> Tetrahydropteroyltri-L-glutamate + L-Methionine (R04405, EC 2.1.1.14). Catalysed by 5-methyltetrahydropteroyltriglutamate--homocysteine methyltransferase: GbCGDNIH3_0783.

## Reaction sequence 52 (genes listed for only part of it)
1. Uroporphyrinogen III <=> Precorrin 2. Reaction R03194 (GbCGDNIH3_0735), as in step 1 of reaction sequence 48.
2. Precorrin 2 <=> Precorrin 3A. S-Adenosyl-L-methionine + Precorrin 2 <=> S-Adenosyl-L-homocysteine + Precorrin 3A + H+ (R03948, EC 2.1.1.130). Catalysed by precorrin-2/cobalt-factor-2 C20-methyltransferase: GbCGDNIH3_0661.
3. Precorrin 3A <=> Precorrin 3B. Precorrin 3A + Oxygen + NADH + H+ <=> Precorrin 3B + NAD+ + H2O (R05217, EC 1.14.13.83). Catalysed by precorrin-3B synthase: GbCGDNIH3_0659.
4. Precorrin 3B <=> Precorrin 4. S-Adenosyl-L-methionine + Precorrin 3B <=> S-Adenosyl-L-homocysteine + Precorrin 4 (R05180, EC 2.1.1.131). Catalysed by precorrin-3B C17-methyltransferase / cobalt-factor III methyltransferase: GbCGDNIH3_0662.
5. Precorrin 4 <=> Precorrin 5. S-Adenosyl-L-methionine + Precorrin 4 <=> S-Adenosyl-L-homocysteine + Precorrin 5 (R05181, EC 2.1.1.133). Catalysed by precorrin-4/cobalt-precorrin-4 C11-methyltransferase: GbCGDNIH3_0665.
6. Precorrin 5 <=> Precorrin 6X. Reaction R05219. No gene is listed for this step.
7. Precorrin 6X <=> Precorrin 6Y. Reaction R05150. No gene is listed for this step.
8. Precorrin 6Y <=> Precorrin 8X. 2 S-Adenosyl-L-methionine + Precorrin 6Y <=> 2 S-Adenosyl-L-homocysteine + Precorrin 8X + CO2 (R05149, EC 2.1.1.132). Catalysed by precorrin-6B C5,15-methyltransferase / cobalt-precorrin-6B C5,C15-methyltransferase: GbCGDNIH3_0663.
9. Precorrin 8X <=> Hydrogenobyrinate (R05177, EC 5.4.99.61). Catalysed by precorrin-8X/cobalt-precorrin-8 methylmutase: GbCGDNIH3_0660.
10. Hydrogenobyrinate <=> Hydrogenobyrinate a,c diamide. Hydrogenobyrinate + 2 L-Glutamine + 2 ATP + 2 H2O <=> Hydrogenobyrinate a,c diamide + 2 Orthophosphate + 2 L-Glutamate + 2 ADP (R05224, EC 6.3.5.9). Catalysed by cobyrinic acid a,c-diamide synthase: GbCGDNIH3_0667.
11. Hydrogenobyrinate a,c diamide <=> Cob(II)yrinate a,c diamide. Hydrogenobyrinate a,c diamide + Cobalt ion + ATP + H2O <=> Cob(II)yrinate a,c diamide + Orthophosphate + ADP + H+ (R05227, EC 6.6.1.2). Catalysed by cobaltochelatase CobN: GbCGDNIH3_0658; cobaltochelatase CobS: GbCGDNIH3_0631; cobaltochelatase CobT: GbCGDNIH3_0632.

## Reaction sequence 53 (genes listed for only part of it)
1. GTP <=> 2,5-Diamino-6-(5-phospho-D-ribosylamino)pyrimidin-4(3H)-one. GTP + 4 H2O <=> Formate + 2,5-Diamino-6-(5-phospho-D-ribosylamino)pyrimidin-4(3H)-one + 2 Orthophosphate (R00425, EC 3.5.4.25). Catalysed by 3,4-dihydroxy 2-butanone 4-phosphate synthase / GTP cyclohydrolase II: GbCGDNIH3_1005.
2. 2,5-Diamino-6-(5-phospho-D-ribosylamino)pyrimidin-4(3H)-one <=> 5-Amino-6-(5'-phosphoribosylamino)uracil. 2,5-Diamino-6-(5-phospho-D-ribosylamino)pyrimidin-4(3H)-one + H2O <=> 5-Amino-6-(5'-phosphoribosylamino)uracil + Ammonia (R03459, EC 3.5.4.26). Catalysed by diaminohydroxyphosphoribosylaminopyrimidine deaminase / 5-amino-6-(5-phosphoribosylamino)uracil reductase: GbCGDNIH3_5093.
3. 5-Amino-6-(5'-phosphoribosylamino)uracil <=> 5-Amino-6-(5'-phospho-D-ribitylamino)uracil. 5-Amino-6-(5'-phospho-D-ribitylamino)uracil + NADP+ <=> 5-Amino-6-(5'-phosphoribosylamino)uracil + NADPH + H+ (R03458, EC 1.1.1.193). Catalysed by diaminohydroxyphosphoribosylaminopyrimidine deaminase / 5-amino-6-(5-phosphoribosylamino)uracil reductase: GbCGDNIH3_5093.
4. 5-Amino-6-(5'-phospho-D-ribitylamino)uracil <=> 5-Amino-6-(1-D-ribitylamino)uracil. Reaction R07280. No gene is listed for this step.
5. New starting compound: D-Ribulose 5-phosphate <=> L-3,4-Dihydroxybutan-2-one 4-phosphate. D-Ribulose 5-phosphate <=> L-3,4-Dihydroxybutan-2-one 4-phosphate + Formate (R07281, EC 4.1.99.12). Catalysed by 3,4-dihydroxy 2-butanone 4-phosphate synthase / GTP cyclohydrolase II: GbCGDNIH3_1005.
6. 5-Amino-6-(1-D-ribitylamino)uracil + L-3,4-Dihydroxybutan-2-one 4-phosphate <=> 6,7-Dimethyl-8-(D-ribityl)lumazine. 5-Amino-6-(1-D-ribitylamino)uracil + L-3,4-Dihydroxybutan-2-one 4-phosphate <=> 6,7-Dimethyl-8-(D-ribityl)lumazine + 2 H2O + Orthophosphate (R04457, EC 2.5.1.78). Catalysed by 6,7-dimethyl-8-ribityllumazine synthase: GbCGDNIH3_1004.
7. 6,7-Dimethyl-8-(D-ribityl)lumazine <=> Riboflavin. 2 6,7-Dimethyl-8-(D-ribityl)lumazine <=> Riboflavin + 5-Amino-6-(1-D-ribitylamino)uracil (R00066, EC 2.5.1.9). Catalysed by riboflavin synthase: GbCGDNIH3_7130.
8. Riboflavin <=> FMN. ATP + Riboflavin <=> ADP + FMN (R00549, EC 2.7.1.26). Catalysed by riboflavin kinase / FMN adenylyltransferase: GbCGDNIH3_0467.
9. FMN <=> FAD. ATP + FMN <=> Diphosphate + FAD (R00161, EC 2.7.7.2). Catalysed by riboflavin kinase / FMN adenylyltransferase: GbCGDNIH3_0467.

## Reaction sequence 54 (genes listed for only part of it)
1. L-Methionine <=> S-Adenosyl-L-methionine. Orthophosphate + Diphosphate + S-Adenosyl-L-methionine <=> ATP + L-Methionine + H2O (R00177, EC 2.5.1.6). Catalysed by S-adenosylmethionine synthetase: GbCGDNIH3_2399.
2. S-Adenosyl-L-methionine <=> S-Adenosylmethioninamine. S-Adenosyl-L-methionine + H+ <=> S-Adenosylmethioninamine + CO2 (R00178, EC 4.1.1.50). Catalysed by S-adenosylmethionine decarboxylase: GbCGDNIH3_1385.
3. S-Adenosylmethioninamine <=> 5'-Methylthioadenosine. S-Adenosylmethioninamine + Putrescine <=> 5'-Methylthioadenosine + Spermidine (R01920, EC 2.5.1.16). Catalysed by spermidine synthase: GbCGDNIH3_1386.
4. 5'-Methylthioadenosine <=> 5-Methylthio-D-ribose. Reaction R01401. No gene is listed for this step.
5. 5-Methylthio-D-ribose <=> S-Methyl-5-thio-D-ribose 1-phosphate. Reaction R04143. No gene is listed for this step.
  Alternative to steps 4-5: 5'-Methylthioadenosine <=> S-Methyl-5-thio-D-ribose 1-phosphate. 5'-Methylthioadenosine + Orthophosphate <=> Adenine + S-Methyl-5-thio-D-ribose 1-phosphate (R01402, EC 2.4.2.28). Catalysed by 5'-methylthioadenosine phosphorylase: GbCGDNIH3_1721; purine-nucleoside/S-methyl-5'-thioadenosine phosphorylase / adenosine deaminase: GbCGDNIH3_2312.
6. S-Methyl-5-thio-D-ribose 1-phosphate <=> S-Methyl-5-thio-D-ribulose 1-phosphate (R04420, EC 5.3.1.23). Catalysed by methylthioribose-1-phosphate isomerase: GbCGDNIH3_1394.
7. S-Methyl-5-thio-D-ribulose 1-phosphate <=> 2,3-Diketo-5-methylthiopentyl-1-phosphate. S-Methyl-5-thio-D-ribulose 1-phosphate <=> 2,3-Diketo-5-methylthiopentyl-1-phosphate + H2O (R07392, EC 4.2.1.109). Catalysed by methylthioribulose-1-phosphate dehydratase: GbCGDNIH3_2265.

This pathway is Metabolic pathways - Granulibacter bethesdensis NIH3.1.
KEGG pathway gbc01100
